Pathway: DNA replication - Lactococcus lactis subsp. cremoris SK11
KEGG pathway llc03030
Organism: Lactococcus lactis subsp. cremoris SK11 (Prokaryotes > Bacteria > Bacilli > Lactococcus)
Derived from the reference map by orthology, which does not show that the pathway is active here.
Class: Genetic Information Processing > Replication and repair

A complex network of interacting proteins and enzymes is required for DNA replication. Generally, DNA replication follows a multistep enzymatic pathway. At the DNA replication fork, a DNA helicase (DnaB or MCM complex) precedes the DNA synthetic machinery and unwinds the duplex parental DNA in cooperation with the SSB or RPA. On the leading strand, replication occurs continuously in a 5 to 3 direction, whereas on the lagging strand, DNA replication occurs discontinuously by synthesis and joining of short Okazaki fragments. In prokaryotes, the leading strand replication apparatus consists of a DNA polymerase (pol III core), a sliding clamp (beta), and a clamp loader (gamma delta complex). The DNA primase (DnaG) is needed to form RNA primers. Normally, during replication of the lagging-strand DNA template, an RNA primer is removed either by an RNase H or by the 5 to 3 exonuclease activity of DNA pol I, and the DNA ligase joins the Okazaki fragments. In eukaryotes, three DNA polymerases (alpha, delta, and epsilon) have been identified. DNA primase forms a permanent complex with DNA polymerase alpha. PCNA and RFC function as a clamp and a clamp loader. FEN 1 and RNase H1 remove the RNA from the Okazaki fragments and DNA ligase I joins the DNA.

## Genes
- LACR_1068: DNA polymerase III, epsilon subunit related 3'-5' exonuclease [K02342; EC 2.7.7.7]
- LACR_0519: DNA polymerase III catalytic subunit, DnaE type [K02337; EC 2.7.7.7]
- LACR_2429: DNA polymerase III catalytic subunit, PolC type [K03763; EC 2.7.7.7]
- LACR_2506: DNA polymerase III, tau subunit [K02343; EC 2.7.7.7]
- LACR_0446: DNA polymerase III, delta prime subunit [K02341; EC 2.7.7.7]
- LACR_1819: DNA polymerase III, delta subunit [K02340; EC 2.7.7.7]
- LACR_0002: DNA polymerase III, beta subunit [K02338; EC 2.7.7.7]
- LACR_0790: primary replicative DNA helicase [K02314; EC 5.6.2.3]
- LACR_0570: DNA primase [K02316; EC 2.7.7.101]
- LACR_2502: single-strand binding protein [K03111]
- LACR_0438: single-strand binding protein [K03111]
- LACR_2128: single-strand binding protein [K03111]
- LACR_1415: RNase HII [K03470; EC 3.1.26.4]
- LACR_2587: Ribonuclease HIII [K03471; EC 3.1.26.4]
- LACR_2445: DNA polymerase I [K02335; EC 2.7.7.7]
- LACR_0472: NAD-dependent DNA ligase [K01972; EC 6.5.1.2]
